Reactions with no subsystem in an organism or community that the file does not name (part 92 of 106)
Subsystem of modelKMX_Amylase (edkerk/pcSecYeastSpecies), a genome-scale metabolic model of an organism or community that the file does not name. It holds 17128 reactions and 738 genes.

15834. r_KLMA_20391_subunit_degradation
   183 ATP + 183 H2O + KLMA 20391 subunit -> 183 H+ + 183 ADP + 183 phosphate + 6 L-glycine + 10 L-serine + 6 L-glutamate + 5 L-glutamine + 6 L-aspartate + 9 L-alanine + 6 L-asparagine + 4 L-arginine + 12 L-threonine + 2 L-cysteine + L-tryptophan + 5 L-methionine + 13 L-leucine + 10 L-valine + 3 L-isoleucine + 29 L-lysine + 4 L-proline + 6 L-histidine + 3 L-phenylalanine + 2 L-tyrosine  (cytoplasm)

15835. KLMA_20450 folding into c
   KLMA 20450 peptide -> KLMA 20450 folding  (cytoplasm)

15836. KLMA_20450 Misfolding
   KLMA 20450 folding -> KLMA 20450 misfolding  (cytoplasm)

15837. KLMA_20450 Misfolding
   KLMA 20450 misfolding -> KLMA 20450 subunit  (cytoplasm)

15838. r_KLMA_20450_subunit_degradation
   756 ATP + 756 H2O + KLMA 20450 subunit -> 756 H+ + 756 ADP + 756 phosphate + 20 L-glycine + 59 L-serine + 42 L-glutamate + 31 L-glutamine + 38 L-aspartate + 35 L-alanine + 45 L-asparagine + 27 L-arginine + 36 L-threonine + 3 L-cysteine + 3 L-tryptophan + 10 L-methionine + 63 L-leucine + 25 L-valine + 38 L-isoleucine + 35 L-lysine + 31 L-proline + 8 L-histidine + 23 L-phenylalanine + 11 L-tyrosine  (cytoplasm)

15839. KLMA_20497 signal peptide recognition
   KLMA 20497 peptide -> KLMA 20497 translocate 1  (cytoplasm)

15840. KLMA_20497 signal peptide recognition
   KLMA 20497 translocate 1 -> KLMA 20497 translocate 2  (cytoplasm)

15841. Biding of KLMA_20497-SRPC-SRC to the translocator SEC61C SRCPC and SRC dissociation
   2 H2O + 2 GTP + KLMA 20497 translocate 2 -> H+ + 2 phosphate + 2 GDP + KLMA 20497 translocate 3  (cytoplasm)

15842. Biding of KLMA_20497-SRPC-SRC to the translocator SEC61C alternative SRCPC and SRC dissociation
   2 H2O + 2 GTP + KLMA 20497 translocate 2 -> H+ + 2 phosphate + 2 GDP + KLMA 20497 translocate 3  (cytoplasm)

15843. KLMA_20498 folding into c
   KLMA 20498 peptide -> KLMA 20498 folding  (cytoplasm)

15844. KLMA_20498 Misfolding
   KLMA 20498 folding -> KLMA 20498 misfolding  (cytoplasm)

15845. KLMA_20498 Misfolding
   KLMA 20498 misfolding -> KLMA 20498 subunit  (cytoplasm)

15846. r_KLMA_20498_subunit_degradation
   988 ATP + 988 H2O + KLMA 20498 subunit -> 988 H+ + 988 ADP + 988 phosphate + 35 L-glycine + 65 L-serine + 41 L-glutamate + 35 L-glutamine + 46 L-aspartate + 60 L-alanine + 41 L-asparagine + 30 L-arginine + 48 L-threonine + 12 L-cysteine + 6 L-tryptophan + 14 L-methionine + 77 L-leucine + 52 L-valine + 41 L-isoleucine + 37 L-lysine + 40 L-proline + 14 L-histidine + 40 L-phenylalanine + 27 L-tyrosine  (cytoplasm)

15847. KLMA_20518 signal peptide recognition
   KLMA 20518 peptide -> KLMA 20518 translocate 1  (cytoplasm)

15848. KLMA_20518 signal peptide recognition
   KLMA 20518 translocate 1 -> KLMA 20518 translocate 2  (cytoplasm)

15849. Biding of KLMA_20518-SRPC-SRC to the translocator SEC61C SRCPC and SRC dissociation
   2 H2O + 2 GTP + KLMA 20518 translocate 2 -> H+ + 2 phosphate + 2 GDP + KLMA 20518 translocate 3  (cytoplasm)

15850. Biding of KLMA_20518-SRPC-SRC to the translocator SEC61C alternative SRCPC and SRC dissociation
   2 H2O + 2 GTP + KLMA 20518 translocate 2 -> H+ + 2 phosphate + 2 GDP + KLMA 20518 translocate 3  (cytoplasm)

15851. KLMA_20562_Post_translation_PSTA_sec_RAC_complex
   KLMA 20562 peptide -> KLMA 20562 translocate 1  (cytoplasm)

15852. KLMA_20562_Post_translation_PSTA_sec_Ssa1_Ydj1_Snl1_complex
   ATP + H2O + KLMA 20562 translocate 1 -> H+ + ADP + phosphate + KLMA 20562 translocate 2  (cytoplasm)

15853. KLMA_20562_Post_translation_PSTA_sec_SEC61SEC63C_complex
   KLMA 20562 translocate 2 -> KLMA 20562 translocate 3  (cytoplasm)

15854. KLMA_20650 folding into c
   KLMA 20650 peptide -> KLMA 20650 folding  (cytoplasm)

15855. KLMA_20650 Misfolding
   KLMA 20650 folding -> KLMA 20650 misfolding  (cytoplasm)

15856. KLMA_20650 Misfolding
   KLMA 20650 misfolding -> KLMA 20650 subunit  (cytoplasm)

15857. r_KLMA_20650_subunit_degradation
   453 ATP + 453 H2O + KLMA 20650 subunit -> 453 H+ + 453 ADP + 453 phosphate + 24 L-glycine + 27 L-serine + 24 L-glutamate + 16 L-glutamine + 27 L-aspartate + 20 L-alanine + 16 L-asparagine + 8 L-arginine + 21 L-threonine + 7 L-cysteine + 2 L-tryptophan + 15 L-methionine + 36 L-leucine + 18 L-valine + 22 L-isoleucine + 26 L-lysine + 12 L-proline + 5 L-histidine + 17 L-phenylalanine + 7 L-tyrosine  (cytoplasm)

15858. KLMA_20651 folding into c
   KLMA 20651 peptide -> KLMA 20651 folding  (cytoplasm)

15859. KLMA_20651 Misfolding
   KLMA 20651 folding -> KLMA 20651 misfolding  (cytoplasm)

15860. KLMA_20651 Misfolding
   KLMA 20651 misfolding -> KLMA 20651 subunit  (cytoplasm)

15861. r_KLMA_20651_subunit_degradation
   405 ATP + 405 H2O + KLMA 20651 subunit -> 405 H+ + 405 ADP + 405 phosphate + 4 L-glycine + 26 L-serine + 70 L-glutamate + 15 L-glutamine + 13 L-aspartate + 13 L-alanine + 20 L-asparagine + 7 L-arginine + 24 L-threonine + 3 L-tryptophan + 4 L-methionine + 17 L-leucine + 30 L-valine + 9 L-isoleucine + 37 L-lysine + 12 L-proline + L-histidine + 7 L-phenylalanine + L-tyrosine  (cytoplasm)

15862. KLMA_20667 signal peptide recognition
   KLMA 20667 peptide -> KLMA 20667 translocate 1  (cytoplasm)

15863. KLMA_20667 signal peptide recognition
   KLMA 20667 translocate 1 -> KLMA 20667 translocate 2  (cytoplasm)

15864. Biding of KLMA_20667-SRPC-SRC to the translocator SEC61C SRCPC and SRC dissociation
   2 H2O + 2 GTP + KLMA 20667 translocate 2 -> H+ + 2 phosphate + 2 GDP + KLMA 20667 translocate 3  (cytoplasm)

15865. Biding of KLMA_20667-SRPC-SRC to the translocator SEC61C alternative SRCPC and SRC dissociation
   2 H2O + 2 GTP + KLMA 20667 translocate 2 -> H+ + 2 phosphate + 2 GDP + KLMA 20667 translocate 3  (cytoplasm)

15866. KLMA_20714 folding into c
   KLMA 20714 peptide -> KLMA 20714 folding  (cytoplasm)

15867. KLMA_20714 Misfolding
   KLMA 20714 folding -> KLMA 20714 misfolding  (cytoplasm)

15868. KLMA_20714 Misfolding
   KLMA 20714 misfolding -> KLMA 20714 subunit  (cytoplasm)

15869. r_KLMA_20714_subunit_degradation
   692 ATP + 692 H2O + KLMA 20714 subunit -> 692 H+ + 692 ADP + 692 phosphate + 46 L-glycine + 39 L-serine + 29 L-glutamate + 40 L-glutamine + 24 L-aspartate + 32 L-alanine + 26 L-asparagine + 14 L-arginine + 31 L-threonine + 4 L-cysteine + 48 L-methionine + 32 L-leucine + 30 L-valine + 35 L-isoleucine + 48 L-lysine + 21 L-proline + 5 L-histidine + 24 L-phenylalanine + 6 L-tyrosine  (cytoplasm)

15870. KLMA_30033 folding into c
   KLMA 30033 peptide -> KLMA 30033 folding  (cytoplasm)

15871. KLMA_30033 Misfolding
   KLMA 30033 folding -> KLMA 30033 misfolding  (cytoplasm)

15872. KLMA_30033 Misfolding
   KLMA 30033 misfolding -> KLMA 30033 subunit  (cytoplasm)

15873. r_KLMA_30033_subunit_degradation
   1326 ATP + 1326 H2O + KLMA 30033 subunit -> 1326 H+ + 1326 ADP + 1326 phosphate + 72 L-glycine + 61 L-serine + 75 L-glutamate + 43 L-glutamine + 77 L-aspartate + 59 L-alanine + 55 L-asparagine + 31 L-arginine + 54 L-threonine + 7 L-cysteine + 6 L-tryptophan + 13 L-methionine + 99 L-leucine + 72 L-valine + 59 L-isoleucine + 78 L-lysine + 54 L-proline + 17 L-histidine + 59 L-phenylalanine + 30 L-tyrosine  (cytoplasm)

15874. KLMA_30095 folding into c
   KLMA 30095 peptide -> KLMA 30095 folding  (cytoplasm)

15875. KLMA_30095 Misfolding
   KLMA 30095 folding -> KLMA 30095 misfolding  (cytoplasm)

15876. KLMA_30095 Misfolding
   KLMA 30095 misfolding -> KLMA 30095 subunit  (cytoplasm)

15877. r_KLMA_30095_subunit_degradation
   198 ATP + 198 H2O + KLMA 30095 subunit -> 198 H+ + 198 ADP + 198 phosphate + 19 L-glycine + 15 L-serine + 4 L-glutamate + L-glutamine + 5 L-aspartate + 13 L-alanine + 4 L-asparagine + 8 L-arginine + 11 L-threonine + 6 L-methionine + 11 L-leucine + 13 L-valine + L-isoleucine + 28 L-lysine + 7 L-proline + L-histidine + 4 L-phenylalanine + 3 L-tyrosine  (cytoplasm)

15878. KLMA_30117 folding into c
   KLMA 30117 peptide -> KLMA 30117 folding  (cytoplasm)

15879. KLMA_30117 Misfolding
   KLMA 30117 folding -> KLMA 30117 misfolding  (cytoplasm)

15880. KLMA_30117 Misfolding
   KLMA 30117 misfolding -> KLMA 30117 subunit  (cytoplasm)

15881. r_KLMA_30117_subunit_degradation
   919 ATP + 919 H2O + KLMA 30117 subunit -> 919 H+ + 919 ADP + 919 phosphate + 18 L-glycine + 60 L-serine + 45 L-glutamate + 26 L-glutamine + 54 L-aspartate + 35 L-alanine + 48 L-asparagine + 30 L-arginine + 32 L-threonine + 12 L-cysteine + 4 L-tryptophan + 25 L-methionine + 89 L-leucine + 54 L-valine + 53 L-isoleucine + 45 L-lysine + 24 L-proline + 13 L-histidine + 25 L-phenylalanine + 16 L-tyrosine  (cytoplasm)

15882. KLMA_30141 signal peptide recognition
   KLMA 30141 peptide -> KLMA 30141 translocate 1  (cytoplasm)

15883. KLMA_30141 signal peptide recognition
   KLMA 30141 translocate 1 -> KLMA 30141 translocate 2  (cytoplasm)

15884. Biding of KLMA_30141-SRPC-SRC to the translocator SEC61C SRCPC and SRC dissociation
   2 H2O + 2 GTP + KLMA 30141 translocate 2 -> H+ + 2 phosphate + 2 GDP + KLMA 30141 translocate 3  (cytoplasm)

15885. Biding of KLMA_30141-SRPC-SRC to the translocator SEC61C alternative SRCPC and SRC dissociation
   2 H2O + 2 GTP + KLMA 30141 translocate 2 -> H+ + 2 phosphate + 2 GDP + KLMA 30141 translocate 3  (cytoplasm)

15886. KLMA_30171 folding into c
   KLMA 30171 peptide -> KLMA 30171 folding  (cytoplasm)

15887. KLMA_30171 Misfolding
   KLMA 30171 folding -> KLMA 30171 misfolding  (cytoplasm)

15888. KLMA_30171 Misfolding
   KLMA 30171 misfolding -> KLMA 30171 subunit  (cytoplasm)

15889. r_KLMA_30171_subunit_degradation
   804 ATP + 804 H2O + KLMA 30171 subunit -> 804 H+ + 804 ADP + 804 phosphate + 20 L-glycine + 66 L-serine + 39 L-glutamate + 35 L-glutamine + 37 L-aspartate + 20 L-alanine + 37 L-asparagine + 27 L-arginine + 25 L-threonine + 2 L-cysteine + 3 L-tryptophan + 13 L-methionine + 69 L-leucine + 29 L-valine + 57 L-isoleucine + 52 L-lysine + 25 L-proline + 11 L-histidine + 29 L-phenylalanine + 24 L-tyrosine  (cytoplasm)

15890. KLMA_30180 folding into c
   KLMA 30180 peptide -> KLMA 30180 folding  (cytoplasm)

15891. KLMA_30180 Misfolding
   KLMA 30180 folding -> KLMA 30180 misfolding  (cytoplasm)

15892. KLMA_30180 Misfolding
   KLMA 30180 misfolding -> KLMA 30180 subunit  (cytoplasm)

15893. r_KLMA_30180_subunit_degradation
   313 ATP + 313 H2O + KLMA 30180 subunit -> 313 H+ + 313 ADP + 313 phosphate + 13 L-glycine + 18 L-serine + 40 L-glutamate + 10 L-glutamine + 26 L-aspartate + 26 L-alanine + 12 L-asparagine + 10 L-arginine + 7 L-threonine + 2 L-tryptophan + 3 L-methionine + 17 L-leucine + 9 L-valine + 10 L-isoleucine + 17 L-lysine + 6 L-proline + 4 L-histidine + 9 L-phenylalanine + 3 L-tyrosine  (cytoplasm)

15894. KLMA_30206 folding into c
   KLMA 30206 peptide -> KLMA 30206 folding  (cytoplasm)

15895. KLMA_30206 Misfolding
   KLMA 30206 folding -> KLMA 30206 misfolding  (cytoplasm)

15896. KLMA_30206 Misfolding
   KLMA 30206 misfolding -> KLMA 30206 subunit  (cytoplasm)

15897. r_KLMA_30206_subunit_degradation
   243 ATP + 243 H2O + KLMA 30206 subunit -> 243 H+ + 243 ADP + 243 phosphate + 6 L-glycine + 14 L-serine + 16 L-glutamate + 13 L-glutamine + 11 L-aspartate + 8 L-alanine + 13 L-asparagine + 6 L-arginine + 11 L-threonine + 2 L-cysteine + 2 L-tryptophan + 4 L-methionine + 22 L-leucine + 15 L-valine + 16 L-isoleucine + 7 L-lysine + 4 L-proline + L-histidine + 11 L-phenylalanine + 6 L-tyrosine  (cytoplasm)

15898. KLMA_30210 folding into c
   KLMA 30210 peptide -> KLMA 30210 folding  (cytoplasm)

15899. KLMA_30210 Misfolding
   KLMA 30210 folding -> KLMA 30210 misfolding  (cytoplasm)

15900. KLMA_30210 Misfolding
   KLMA 30210 misfolding -> KLMA 30210 subunit  (cytoplasm)

15901. r_KLMA_30210_subunit_degradation
   2225 ATP + 2225 H2O + KLMA 30210 subunit -> 2225 H+ + 2225 ADP + 2225 phosphate + 62 L-glycine + 172 L-serine + 99 L-glutamate + 68 L-glutamine + 87 L-aspartate + 57 L-alanine + 99 L-asparagine + 75 L-arginine + 92 L-threonine + 56 L-cysteine + 16 L-tryptophan + 42 L-methionine + 162 L-leucine + 85 L-valine + 134 L-isoleucine + 107 L-lysine + 58 L-proline + 56 L-histidine + 118 L-phenylalanine + 68 L-tyrosine  (cytoplasm)

15902. KLMA_30248_Post_translation_PSTA_sec_RAC_complex
   KLMA 30248 peptide -> KLMA 30248 translocate 1  (cytoplasm)

15903. KLMA_30248_Post_translation_PSTA_sec_Ssa1_Ydj1_Snl1_complex
   ATP + H2O + KLMA 30248 translocate 1 -> H+ + ADP + phosphate + KLMA 30248 translocate 2  (cytoplasm)

15904. KLMA_30248_Post_translation_PSTA_sec_SEC61SEC63C_complex
   KLMA 30248 translocate 2 -> KLMA 30248 translocate 3  (cytoplasm)

15905. KLMA_30270 folding into c
   KLMA 30270 peptide -> KLMA 30270 folding  (cytoplasm)

15906. KLMA_30270 Misfolding
   KLMA 30270 folding -> KLMA 30270 misfolding  (cytoplasm)

15907. KLMA_30270 Misfolding
   KLMA 30270 misfolding -> KLMA 30270 subunit  (cytoplasm)

15908. r_KLMA_30270_subunit_degradation
   867 ATP + 867 H2O + KLMA 30270 subunit -> 867 H+ + 867 ADP + 867 phosphate + 29 L-glycine + 68 L-serine + 68 L-glutamate + 35 L-glutamine + 47 L-aspartate + 32 L-alanine + 48 L-asparagine + 36 L-arginine + 33 L-threonine + 3 L-cysteine + 7 L-tryptophan + 8 L-methionine + 65 L-leucine + 30 L-valine + 40 L-isoleucine + 44 L-lysine + 26 L-proline + 14 L-histidine + 23 L-phenylalanine + 12 L-tyrosine  (cytoplasm)

15909. KLMA_30340 folding into c
   KLMA 30340 peptide -> KLMA 30340 folding  (cytoplasm)

15910. KLMA_30340 Misfolding
   KLMA 30340 folding -> KLMA 30340 misfolding  (cytoplasm)

15911. KLMA_30340 Misfolding
   KLMA 30340 misfolding -> KLMA 30340 subunit  (cytoplasm)

15912. r_KLMA_30340_subunit_degradation
   834 ATP + 834 H2O + KLMA 30340 subunit -> 834 H+ + 834 ADP + 834 phosphate + 21 L-glycine + 80 L-serine + 53 L-glutamate + 25 L-glutamine + 39 L-aspartate + 28 L-alanine + 33 L-asparagine + 18 L-arginine + 38 L-threonine + 3 L-cysteine + 4 L-tryptophan + 14 L-methionine + 56 L-leucine + 30 L-valine + 33 L-isoleucine + 66 L-lysine + 47 L-proline + 15 L-histidine + 24 L-phenylalanine + 16 L-tyrosine  (cytoplasm)

15913. KLMA_30417_Post_translation_PSTA_sec_RAC_complex
   KLMA 30417 peptide -> KLMA 30417 translocate 1  (cytoplasm)

15914. KLMA_30417_Post_translation_PSTA_sec_Ssa1_Ydj1_Snl1_complex
   ATP + H2O + KLMA 30417 translocate 1 -> H+ + ADP + phosphate + KLMA 30417 translocate 2  (cytoplasm)

15915. KLMA_30417_Post_translation_PSTA_sec_SEC61SEC63C_complex
   KLMA 30417 translocate 2 -> KLMA 30417 translocate 3  (cytoplasm)

15916. KLMA_30428 folding into c
   KLMA 30428 peptide -> KLMA 30428 folding  (cytoplasm)

15917. KLMA_30428 Misfolding
   KLMA 30428 folding -> KLMA 30428 misfolding  (cytoplasm)

15918. KLMA_30428 Misfolding
   KLMA 30428 misfolding -> KLMA 30428 subunit  (cytoplasm)

15919. r_KLMA_30428_subunit_degradation
   861 ATP + 861 H2O + KLMA 30428 subunit -> 861 H+ + 861 ADP + 861 phosphate + 35 L-glycine + 63 L-serine + 32 L-glutamate + 14 L-glutamine + 43 L-aspartate + 34 L-alanine + 36 L-asparagine + 27 L-arginine + 37 L-threonine + 16 L-cysteine + 10 L-tryptophan + 18 L-methionine + 58 L-leucine + 41 L-valine + 45 L-isoleucine + 50 L-lysine + 31 L-proline + 11 L-histidine + 34 L-phenylalanine + 29 L-tyrosine  (cytoplasm)

15920. KLMA_30483_Post_translation_PSTA_sec_RAC_complex
   KLMA 30483 peptide -> KLMA 30483 translocate 1  (cytoplasm)

15921. KLMA_30483_Post_translation_PSTA_sec_Ssa1_Ydj1_Snl1_complex
   ATP + H2O + KLMA 30483 translocate 1 -> H+ + ADP + phosphate + KLMA 30483 translocate 2  (cytoplasm)

15922. KLMA_30483_Post_translation_PSTA_sec_SEC61SEC63C_complex
   KLMA 30483 translocate 2 -> KLMA 30483 translocate 3  (cytoplasm)

15923. KLMA_30484 folding into c
   KLMA 30484 peptide -> KLMA 30484 folding  (cytoplasm)

15924. KLMA_30484 Misfolding
   KLMA 30484 folding -> KLMA 30484 misfolding  (cytoplasm)

15925. KLMA_30484 Misfolding
   KLMA 30484 misfolding -> KLMA 30484 subunit  (cytoplasm)

15926. r_KLMA_30484_subunit_degradation
   380 ATP + 380 H2O + KLMA 30484 subunit -> 380 H+ + 380 ADP + 380 phosphate + 8 L-glycine + 24 L-serine + 19 L-glutamate + 20 L-glutamine + 20 L-aspartate + 32 L-alanine + 17 L-asparagine + 3 L-arginine + 24 L-threonine + L-cysteine + L-tryptophan + 3 L-methionine + 41 L-leucine + 15 L-valine + 10 L-isoleucine + 16 L-lysine + 8 L-proline + 3 L-histidine + 16 L-phenylalanine + 13 L-tyrosine  (cytoplasm)

15927. KLMA_30502 signal peptide recognition
   KLMA 30502 peptide -> KLMA 30502 translocate 1  (cytoplasm)

15928. KLMA_30502 signal peptide recognition
   KLMA 30502 translocate 1 -> KLMA 30502 translocate 2  (cytoplasm)

15929. Biding of KLMA_30502-SRPC-SRC to the translocator SEC61C SRCPC and SRC dissociation
   2 H2O + 2 GTP + KLMA 30502 translocate 2 -> H+ + 2 phosphate + 2 GDP + KLMA 30502 translocate 3  (cytoplasm)

15930. Biding of KLMA_30502-SRPC-SRC to the translocator SEC61C alternative SRCPC and SRC dissociation
   2 H2O + 2 GTP + KLMA 30502 translocate 2 -> H+ + 2 phosphate + 2 GDP + KLMA 30502 translocate 3  (cytoplasm)

15931. KLMA_30512 signal peptide recognition
   KLMA 30512 peptide -> KLMA 30512 translocate 1  (cytoplasm)

15932. KLMA_30512 signal peptide recognition
   KLMA 30512 translocate 1 -> KLMA 30512 translocate 2  (cytoplasm)

15933. Biding of KLMA_30512-SRPC-SRC to the translocator SEC61C SRCPC and SRC dissociation
   2 H2O + 2 GTP + KLMA 30512 translocate 2 -> H+ + 2 phosphate + 2 GDP + KLMA 30512 translocate 3  (cytoplasm)

15934. Biding of KLMA_30512-SRPC-SRC to the translocator SEC61C alternative SRCPC and SRC dissociation
   2 H2O + 2 GTP + KLMA 30512 translocate 2 -> H+ + 2 phosphate + 2 GDP + KLMA 30512 translocate 3  (cytoplasm)

15935. KLMA_30519 folding into c
   KLMA 30519 peptide -> KLMA 30519 folding  (cytoplasm)

15936. KLMA_30519 Misfolding
   KLMA 30519 folding -> KLMA 30519 misfolding  (cytoplasm)

15937. KLMA_30519 Misfolding
   KLMA 30519 misfolding -> KLMA 30519 subunit  (cytoplasm)

15938. r_KLMA_30519_subunit_degradation
   1263 ATP + 1263 H2O + KLMA 30519 subunit -> 1263 H+ + 1263 ADP + 1263 phosphate + 36 L-glycine + 79 L-serine + 77 L-glutamate + 28 L-glutamine + 63 L-aspartate + 63 L-alanine + 50 L-asparagine + 42 L-arginine + 60 L-threonine + 8 L-cysteine + 5 L-tryptophan + 17 L-methionine + 116 L-leucine + 76 L-valine + 77 L-isoleucine + 74 L-lysine + 30 L-proline + 18 L-histidine + 26 L-phenylalanine + 28 L-tyrosine  (cytoplasm)

15939. KLMA_30546 folding into c
   KLMA 30546 peptide -> KLMA 30546 folding  (cytoplasm)

15940. KLMA_30546 Misfolding
   KLMA 30546 folding -> KLMA 30546 misfolding  (cytoplasm)

15941. KLMA_30546 Misfolding
   KLMA 30546 misfolding -> KLMA 30546 subunit  (cytoplasm)

15942. r_KLMA_30546_subunit_degradation
   707 ATP + 707 H2O + KLMA 30546 subunit -> 707 H+ + 707 ADP + 707 phosphate + 29 L-glycine + 37 L-serine + 41 L-glutamate + 11 L-glutamine + 48 L-aspartate + 57 L-alanine + 30 L-asparagine + 13 L-arginine + 28 L-threonine + 3 L-cysteine + L-tryptophan + 4 L-methionine + 51 L-leucine + 45 L-valine + 35 L-isoleucine + 47 L-lysine + 22 L-proline + 11 L-histidine + 22 L-phenylalanine + 10 L-tyrosine  (cytoplasm)

15943. KLMA_30694 folding into c
   KLMA 30694 peptide -> KLMA 30694 folding  (cytoplasm)

15944. KLMA_30694 Misfolding
   KLMA 30694 folding -> KLMA 30694 misfolding  (cytoplasm)

15945. KLMA_30694 Misfolding
   KLMA 30694 misfolding -> KLMA 30694 subunit  (cytoplasm)

15946. r_KLMA_30694_subunit_degradation
   1118 ATP + 1118 H2O + KLMA 30694 subunit -> 1118 H+ + 1118 ADP + 1118 phosphate + 15 L-glycine + 84 L-serine + 67 L-glutamate + 41 L-glutamine + 67 L-aspartate + 26 L-alanine + 51 L-asparagine + 25 L-arginine + 46 L-threonine + 5 L-cysteine + 6 L-tryptophan + 20 L-methionine + 106 L-leucine + 35 L-valine + 76 L-isoleucine + 70 L-lysine + 24 L-proline + 14 L-histidine + 55 L-phenylalanine + 28 L-tyrosine  (cytoplasm)

15947. KLMA_40137 signal peptide recognition
   KLMA 40137 peptide -> KLMA 40137 translocate 1  (cytoplasm)

15948. KLMA_40137 signal peptide recognition
   KLMA 40137 translocate 1 -> KLMA 40137 translocate 2  (cytoplasm)

15949. Biding of KLMA_40137-SRPC-SRC to the translocator SEC61C SRCPC and SRC dissociation
   2 H2O + 2 GTP + KLMA 40137 translocate 2 -> H+ + 2 phosphate + 2 GDP + KLMA 40137 translocate 3  (cytoplasm)

15950. Biding of KLMA_40137-SRPC-SRC to the translocator SEC61C alternative SRCPC and SRC dissociation
   2 H2O + 2 GTP + KLMA 40137 translocate 2 -> H+ + 2 phosphate + 2 GDP + KLMA 40137 translocate 3  (cytoplasm)

15951. KLMA_40185 folding into c
   KLMA 40185 peptide -> KLMA 40185 folding  (cytoplasm)

15952. KLMA_40185 Misfolding
   KLMA 40185 folding -> KLMA 40185 misfolding  (cytoplasm)

15953. KLMA_40185 Misfolding
   KLMA 40185 misfolding -> KLMA 40185 subunit  (cytoplasm)

15954. r_KLMA_40185_subunit_degradation
   392 ATP + 392 H2O + KLMA 40185 subunit -> 392 H+ + 392 ADP + 392 phosphate + 21 L-glycine + 24 L-serine + 22 L-glutamate + 12 L-glutamine + 19 L-aspartate + 20 L-alanine + 13 L-asparagine + 13 L-arginine + 12 L-threonine + 2 L-cysteine + 3 L-tryptophan + 7 L-methionine + 39 L-leucine + 13 L-valine + 15 L-isoleucine + 20 L-lysine + 5 L-proline + 6 L-histidine + 18 L-phenylalanine + 19 L-tyrosine  (cytoplasm)

15955. KLMA_40289_Post_translation_PSTA_sec_RAC_complex
   KLMA 40289 peptide -> KLMA 40289 translocate 1  (cytoplasm)

15956. KLMA_40289_Post_translation_PSTA_sec_Ssa1_Ydj1_Snl1_complex
   ATP + H2O + KLMA 40289 translocate 1 -> H+ + ADP + phosphate + KLMA 40289 translocate 2  (cytoplasm)

15957. KLMA_40289_Post_translation_PSTA_sec_SEC61SEC63C_complex
   KLMA 40289 translocate 2 -> KLMA 40289 translocate 3  (cytoplasm)

15958. KLMA_40330 folding into c
   KLMA 40330 peptide -> KLMA 40330 folding  (cytoplasm)

15959. KLMA_40330 Misfolding
   KLMA 40330 folding -> KLMA 40330 misfolding  (cytoplasm)

15960. KLMA_40330 Misfolding
   KLMA 40330 misfolding -> KLMA 40330 subunit  (cytoplasm)

15961. r_KLMA_40330_subunit_degradation
   245 ATP + 245 H2O + KLMA 40330 subunit -> 245 H+ + 245 ADP + 245 phosphate + 12 L-glycine + 13 L-serine + 15 L-glutamate + 6 L-glutamine + 15 L-aspartate + 12 L-alanine + 9 L-asparagine + 5 L-arginine + 7 L-threonine + L-tryptophan + 4 L-methionine + 26 L-leucine + 12 L-valine + 14 L-isoleucine + 14 L-lysine + 7 L-proline + 5 L-histidine + 7 L-phenylalanine + 6 L-tyrosine  (cytoplasm)

15962. KLMA_40380 folding into c
   KLMA 40380 peptide -> KLMA 40380 folding  (cytoplasm)

15963. KLMA_40380 Misfolding
   KLMA 40380 folding -> KLMA 40380 misfolding  (cytoplasm)

15964. KLMA_40380 Misfolding
   KLMA 40380 misfolding -> KLMA 40380 subunit  (cytoplasm)

15965. r_KLMA_40380_subunit_degradation
   214 ATP + 214 H2O + KLMA 40380 subunit -> 214 H+ + 214 ADP + 214 phosphate + 8 L-glycine + 16 L-serine + 12 L-glutamate + 6 L-glutamine + 10 L-aspartate + 5 L-alanine + 10 L-asparagine + 6 L-arginine + 3 L-threonine + 5 L-cysteine + 3 L-tryptophan + 5 L-methionine + 20 L-leucine + 7 L-valine + 11 L-isoleucine + 10 L-lysine + 16 L-proline + 3 L-histidine + 6 L-phenylalanine + 4 L-tyrosine  (cytoplasm)

15966. KLMA_40448_Post_translation_PSTA_sec_RAC_complex
   KLMA 40448 peptide -> KLMA 40448 translocate 1  (cytoplasm)

15967. KLMA_40448_Post_translation_PSTA_sec_Ssa1_Ydj1_Snl1_complex
   ATP + H2O + KLMA 40448 translocate 1 -> H+ + ADP + phosphate + KLMA 40448 translocate 2  (cytoplasm)

15968. KLMA_40448_Post_translation_PSTA_sec_SEC61SEC63C_complex
   KLMA 40448 translocate 2 -> KLMA 40448 translocate 3  (cytoplasm)

15969. KLMA_40481 signal peptide recognition
   KLMA 40481 peptide -> KLMA 40481 translocate 1  (cytoplasm)

15970. KLMA_40481 signal peptide recognition
   KLMA 40481 translocate 1 -> KLMA 40481 translocate 2  (cytoplasm)

15971. Biding of KLMA_40481-SRPC-SRC to the translocator SEC61C SRCPC and SRC dissociation
   2 H2O + 2 GTP + KLMA 40481 translocate 2 -> H+ + 2 phosphate + 2 GDP + KLMA 40481 translocate 3  (cytoplasm)

15972. Biding of KLMA_40481-SRPC-SRC to the translocator SEC61C alternative SRCPC and SRC dissociation
   2 H2O + 2 GTP + KLMA 40481 translocate 2 -> H+ + 2 phosphate + 2 GDP + KLMA 40481 translocate 3  (cytoplasm)

15973. KLMA_40545 folding into c
   KLMA 40545 peptide -> KLMA 40545 folding  (cytoplasm)

15974. KLMA_40545 Misfolding
   KLMA 40545 folding -> KLMA 40545 misfolding  (cytoplasm)

15975. KLMA_40545 Misfolding
   KLMA 40545 misfolding -> KLMA 40545 subunit  (cytoplasm)

15976. r_KLMA_40545_subunit_degradation
   828 ATP + 828 H2O + KLMA 40545 subunit -> 828 H+ + 828 ADP + 828 phosphate + 17 L-glycine + 57 L-serine + 48 L-glutamate + 20 L-glutamine + 45 L-aspartate + 40 L-alanine + 36 L-asparagine + 22 L-arginine + 28 L-threonine + 5 L-cysteine + 4 L-tryptophan + 7 L-methionine + 70 L-leucine + 30 L-valine + 43 L-isoleucine + 84 L-lysine + 20 L-proline + 12 L-histidine + 23 L-phenylalanine + 27 L-tyrosine  (cytoplasm)

15977. KLMA_40560 folding into c
   KLMA 40560 peptide -> KLMA 40560 folding  (cytoplasm)

15978. KLMA_40560 Misfolding
   KLMA 40560 folding -> KLMA 40560 misfolding  (cytoplasm)

15979. KLMA_40560 Misfolding
   KLMA 40560 misfolding -> KLMA 40560 subunit  (cytoplasm)

15980. r_KLMA_40560_subunit_degradation
   1153 ATP + 1153 H2O + KLMA 40560 subunit -> 1153 H+ + 1153 ADP + 1153 phosphate + 66 L-glycine + 55 L-serine + 83 L-glutamate + 25 L-glutamine + 66 L-aspartate + 56 L-alanine + 43 L-asparagine + 27 L-arginine + 51 L-threonine + 7 L-cysteine + 19 L-tryptophan + 6 L-methionine + 81 L-leucine + 64 L-valine + 50 L-isoleucine + 64 L-lysine + 33 L-proline + 14 L-histidine + 45 L-phenylalanine + 33 L-tyrosine  (cytoplasm)

15981. KLMA_40599 signal peptide recognition
   KLMA 40599 peptide -> KLMA 40599 translocate 1  (cytoplasm)

15982. KLMA_40599 signal peptide recognition
   KLMA 40599 translocate 1 -> KLMA 40599 translocate 2  (cytoplasm)

15983. Biding of KLMA_40599-SRPC-SRC to the translocator SEC61C SRCPC and SRC dissociation
   2 H2O + 2 GTP + KLMA 40599 translocate 2 -> H+ + 2 phosphate + 2 GDP + KLMA 40599 translocate 3  (cytoplasm)

15984. Biding of KLMA_40599-SRPC-SRC to the translocator SEC61C alternative SRCPC and SRC dissociation
   2 H2O + 2 GTP + KLMA 40599 translocate 2 -> H+ + 2 phosphate + 2 GDP + KLMA 40599 translocate 3  (cytoplasm)

15985. KLMA_40601_Post_translation_PSTA_sec_RAC_complex
   KLMA 40601 peptide -> KLMA 40601 translocate 1  (cytoplasm)

15986. KLMA_40601_Post_translation_PSTA_sec_Ssa1_Ydj1_Snl1_complex
   ATP + H2O + KLMA 40601 translocate 1 -> H+ + ADP + phosphate + KLMA 40601 translocate 2  (cytoplasm)

15987. KLMA_40601_Post_translation_PSTA_sec_SEC61SEC63C_complex
   KLMA 40601 translocate 2 -> KLMA 40601 translocate 3  (cytoplasm)

15988. KLMA_40604 signal peptide recognition
   KLMA 40604 peptide -> KLMA 40604 translocate 1  (cytoplasm)

15989. KLMA_40604 signal peptide recognition
   KLMA 40604 translocate 1 -> KLMA 40604 translocate 2  (cytoplasm)

15990. Biding of KLMA_40604-SRPC-SRC to the translocator SEC61C SRCPC and SRC dissociation
   2 H2O + 2 GTP + KLMA 40604 translocate 2 -> H+ + 2 phosphate + 2 GDP + KLMA 40604 translocate 3  (cytoplasm)

15991. Biding of KLMA_40604-SRPC-SRC to the translocator SEC61C alternative SRCPC and SRC dissociation
   2 H2O + 2 GTP + KLMA 40604 translocate 2 -> H+ + 2 phosphate + 2 GDP + KLMA 40604 translocate 3  (cytoplasm)

15992. KLMA_50133 folding into c
   KLMA 50133 peptide -> KLMA 50133 folding  (cytoplasm)

15993. KLMA_50133 Misfolding
   KLMA 50133 folding -> KLMA 50133 misfolding  (cytoplasm)

15994. KLMA_50133 Misfolding
   KLMA 50133 misfolding -> KLMA 50133 subunit  (cytoplasm)

15995. r_KLMA_50133_subunit_degradation
   250 ATP + 250 H2O + KLMA 50133 subunit -> 250 H+ + 250 ADP + 250 phosphate + 4 L-glycine + 6 L-serine + 11 L-glutamate + 15 L-glutamine + 15 L-aspartate + 12 L-alanine + 19 L-asparagine + 12 L-arginine + 10 L-threonine + 5 L-cysteine + 2 L-tryptophan + 9 L-methionine + 34 L-leucine + 6 L-valine + 5 L-isoleucine + 13 L-lysine + 9 L-proline + 5 L-phenylalanine + 2 L-tyrosine  (cytoplasm)

15996. KLMA_50145 signal peptide recognition
   KLMA 50145 peptide -> KLMA 50145 translocate 1  (cytoplasm)

15997. KLMA_50145 signal peptide recognition
   KLMA 50145 translocate 1 -> KLMA 50145 translocate 2  (cytoplasm)

15998. Biding of KLMA_50145-SRPC-SRC to the translocator SEC61C SRCPC and SRC dissociation
   2 H2O + 2 GTP + KLMA 50145 translocate 2 -> H+ + 2 phosphate + 2 GDP + KLMA 50145 translocate 3  (cytoplasm)

15999. Biding of KLMA_50145-SRPC-SRC to the translocator SEC61C alternative SRCPC and SRC dissociation
   2 H2O + 2 GTP + KLMA 50145 translocate 2 -> H+ + 2 phosphate + 2 GDP + KLMA 50145 translocate 3  (cytoplasm)

16000. KLMA_50340 folding into c
   KLMA 50340 peptide -> KLMA 50340 folding  (cytoplasm)

16001. KLMA_50340 Misfolding
   KLMA 50340 folding -> KLMA 50340 misfolding  (cytoplasm)

16002. KLMA_50340 Misfolding
   KLMA 50340 misfolding -> KLMA 50340 subunit  (cytoplasm)

16003. r_KLMA_50340_subunit_degradation
   764 ATP + 764 H2O + KLMA 50340 subunit -> 764 H+ + 764 ADP + 764 phosphate + 21 L-glycine + 56 L-serine + 47 L-glutamate + 20 L-glutamine + 35 L-aspartate + 40 L-alanine + 30 L-asparagine + 27 L-arginine + 22 L-threonine + 2 L-cysteine + 6 L-tryptophan + 11 L-methionine + 80 L-leucine + 24 L-valine + 28 L-isoleucine + 61 L-lysine + 16 L-proline + 9 L-histidine + 24 L-phenylalanine + 30 L-tyrosine  (cytoplasm)

16004. KLMA_50374 folding into c
   KLMA 50374 peptide -> KLMA 50374 folding  (cytoplasm)

16005. KLMA_50374 Misfolding
   KLMA 50374 folding -> KLMA 50374 misfolding  (cytoplasm)

16006. KLMA_50374 Misfolding
   KLMA 50374 misfolding -> KLMA 50374 subunit  (cytoplasm)

16007. r_KLMA_50374_subunit_degradation
   1739 ATP + 1739 H2O + KLMA 50374 subunit -> 1739 H+ + 1739 ADP + 1739 phosphate + 46 L-glycine + 152 L-serine + 90 L-glutamate + 83 L-glutamine + 84 L-aspartate + 89 L-alanine + 86 L-asparagine + 68 L-arginine + 79 L-threonine + 7 L-cysteine + 12 L-tryptophan + 25 L-methionine + 121 L-leucine + 73 L-valine + 61 L-isoleucine + 73 L-lysine + 71 L-proline + 26 L-histidine + 45 L-phenylalanine + 48 L-tyrosine  (cytoplasm)

16008. KLMA_50394 signal peptide recognition
   KLMA 50394 peptide -> KLMA 50394 translocate 1  (cytoplasm)

16009. KLMA_50394 signal peptide recognition
   KLMA 50394 translocate 1 -> KLMA 50394 translocate 2  (cytoplasm)

16010. Biding of KLMA_50394-SRPC-SRC to the translocator SEC61C SRCPC and SRC dissociation
   2 H2O + 2 GTP + KLMA 50394 translocate 2 -> H+ + 2 phosphate + 2 GDP + KLMA 50394 translocate 3  (cytoplasm)

16011. Biding of KLMA_50394-SRPC-SRC to the translocator SEC61C alternative SRCPC and SRC dissociation
   2 H2O + 2 GTP + KLMA 50394 translocate 2 -> H+ + 2 phosphate + 2 GDP + KLMA 50394 translocate 3  (cytoplasm)

16012. KLMA_50404 folding into c
   KLMA 50404 peptide -> KLMA 50404 folding  (cytoplasm)

16013. KLMA_50404 Misfolding
   KLMA 50404 folding -> KLMA 50404 misfolding  (cytoplasm)

16014. KLMA_50404 Misfolding
   KLMA 50404 misfolding -> KLMA 50404 subunit  (cytoplasm)

16015. r_KLMA_50404_subunit_degradation
   587 ATP + 587 H2O + KLMA 50404 subunit -> 587 H+ + 587 ADP + 587 phosphate + 21 L-glycine + 41 L-serine + 32 L-glutamate + 22 L-glutamine + 21 L-aspartate + 19 L-alanine + 16 L-asparagine + 22 L-arginine + 24 L-threonine + 5 L-cysteine + 5 L-tryptophan + 13 L-methionine + 38 L-leucine + 28 L-valine + 37 L-isoleucine + 39 L-lysine + 25 L-proline + 6 L-histidine + 18 L-phenylalanine + 21 L-tyrosine  (cytoplasm)

16016. KLMA_50417 signal peptide recognition
   KLMA 50417 peptide -> KLMA 50417 translocate 1  (cytoplasm)

16017. KLMA_50417 signal peptide recognition
   KLMA 50417 translocate 1 -> KLMA 50417 translocate 2  (cytoplasm)

16018. Biding of KLMA_50417-SRPC-SRC to the translocator SEC61C SRCPC and SRC dissociation
   2 H2O + 2 GTP + KLMA 50417 translocate 2 -> H+ + 2 phosphate + 2 GDP + KLMA 50417 translocate 3  (cytoplasm)

16019. Biding of KLMA_50417-SRPC-SRC to the translocator SEC61C alternative SRCPC and SRC dissociation
   2 H2O + 2 GTP + KLMA 50417 translocate 2 -> H+ + 2 phosphate + 2 GDP + KLMA 50417 translocate 3  (cytoplasm)

16020. KLMA_50522 signal peptide recognition
   KLMA 50522 peptide -> KLMA 50522 translocate 1  (cytoplasm)

16021. KLMA_50522 signal peptide recognition
   KLMA 50522 translocate 1 -> KLMA 50522 translocate 2  (cytoplasm)

16022. Biding of KLMA_50522-SRPC-SRC to the translocator SEC61C SRCPC and SRC dissociation
   2 H2O + 2 GTP + KLMA 50522 translocate 2 -> H+ + 2 phosphate + 2 GDP + KLMA 50522 translocate 3  (cytoplasm)

16023. Biding of KLMA_50522-SRPC-SRC to the translocator SEC61C alternative SRCPC and SRC dissociation
   2 H2O + 2 GTP + KLMA 50522 translocate 2 -> H+ + 2 phosphate + 2 GDP + KLMA 50522 translocate 3  (cytoplasm)

16024. KLMA_50557 folding into c
   KLMA 50557 peptide -> KLMA 50557 folding  (cytoplasm)

16025. KLMA_50557 Misfolding
   KLMA 50557 folding -> KLMA 50557 misfolding  (cytoplasm)

16026. KLMA_50557 Misfolding
   KLMA 50557 misfolding -> KLMA 50557 subunit  (cytoplasm)

16027. r_KLMA_50557_subunit_degradation
   1062 ATP + 1062 H2O + KLMA 50557 subunit -> 1062 H+ + 1062 ADP + 1062 phosphate + 19 L-glycine + 84 L-serine + 61 L-glutamate + 37 L-glutamine + 41 L-aspartate + 39 L-alanine + 54 L-asparagine + 28 L-arginine + 48 L-threonine + 9 L-cysteine + 3 L-tryptophan + 15 L-methionine + 100 L-leucine + 55 L-valine + 52 L-isoleucine + 74 L-lysine + 12 L-proline + 13 L-histidine + 45 L-phenylalanine + 29 L-tyrosine  (cytoplasm)

16028. KLMA_50598 folding into c
   KLMA 50598 peptide -> KLMA 50598 folding  (cytoplasm)

16029. KLMA_50598 Misfolding
   KLMA 50598 folding -> KLMA 50598 misfolding  (cytoplasm)

16030. KLMA_50598 Misfolding
   KLMA 50598 misfolding -> KLMA 50598 subunit  (cytoplasm)

16031. r_KLMA_50598_subunit_degradation
   59 ATP + 59 H2O + KLMA 50598 subunit -> 59 H+ + 59 ADP + 59 phosphate + L-glycine + 2 L-serine + 2 L-glutamate + L-glutamine + 3 L-aspartate + 2 L-alanine + 4 L-arginine + 4 L-threonine + L-tryptophan + 5 L-methionine + 4 L-leucine + L-valine + 6 L-lysine + 3 L-proline + L-histidine + 5 L-phenylalanine + 2 L-tyrosine  (cytoplasm)

16032. KLMA_60108 signal peptide recognition
   KLMA 60108 peptide -> KLMA 60108 translocate 1  (cytoplasm)

16033. KLMA_60108 signal peptide recognition
   KLMA 60108 translocate 1 -> KLMA 60108 translocate 2  (cytoplasm)

16034. Biding of KLMA_60108-SRPC-SRC to the translocator SEC61C SRCPC and SRC dissociation
   2 H2O + 2 GTP + KLMA 60108 translocate 2 -> H+ + 2 phosphate + 2 GDP + KLMA 60108 translocate 3  (cytoplasm)

16035. Biding of KLMA_60108-SRPC-SRC to the translocator SEC61C alternative SRCPC and SRC dissociation
   2 H2O + 2 GTP + KLMA 60108 translocate 2 -> H+ + 2 phosphate + 2 GDP + KLMA 60108 translocate 3  (cytoplasm)

16036. KLMA_60158 signal peptide recognition
   KLMA 60158 peptide -> KLMA 60158 translocate 1  (cytoplasm)

16037. KLMA_60158 signal peptide recognition
   KLMA 60158 translocate 1 -> KLMA 60158 translocate 2  (cytoplasm)

16038. Biding of KLMA_60158-SRPC-SRC to the translocator SEC61C SRCPC and SRC dissociation
   2 H2O + 2 GTP + KLMA 60158 translocate 2 -> H+ + 2 phosphate + 2 GDP + KLMA 60158 translocate 3  (cytoplasm)

16039. Biding of KLMA_60158-SRPC-SRC to the translocator SEC61C alternative SRCPC and SRC dissociation
   2 H2O + 2 GTP + KLMA 60158 translocate 2 -> H+ + 2 phosphate + 2 GDP + KLMA 60158 translocate 3  (cytoplasm)

16040. KLMA_60191 signal peptide recognition
   KLMA 60191 peptide -> KLMA 60191 translocate 1  (cytoplasm)

16041. KLMA_60191 signal peptide recognition
   KLMA 60191 translocate 1 -> KLMA 60191 translocate 2  (cytoplasm)

16042. Biding of KLMA_60191-SRPC-SRC to the translocator SEC61C SRCPC and SRC dissociation
   2 H2O + 2 GTP + KLMA 60191 translocate 2 -> H+ + 2 phosphate + 2 GDP + KLMA 60191 translocate 3  (cytoplasm)

16043. Biding of KLMA_60191-SRPC-SRC to the translocator SEC61C alternative SRCPC and SRC dissociation
   2 H2O + 2 GTP + KLMA 60191 translocate 2 -> H+ + 2 phosphate + 2 GDP + KLMA 60191 translocate 3  (cytoplasm)

16044. KLMA_60239 folding into c
   KLMA 60239 peptide -> KLMA 60239 folding  (cytoplasm)

16045. KLMA_60239 Misfolding
   KLMA 60239 folding -> KLMA 60239 misfolding  (cytoplasm)

16046. KLMA_60239 Misfolding
   KLMA 60239 misfolding -> KLMA 60239 subunit  (cytoplasm)

16047. r_KLMA_60239_subunit_degradation
   351 ATP + 351 H2O + KLMA 60239 subunit -> 351 H+ + 351 ADP + 351 phosphate + 12 L-glycine + 26 L-serine + 23 L-glutamate + 15 L-glutamine + 18 L-aspartate + 9 L-alanine + 18 L-asparagine + 9 L-arginine + 7 L-threonine + L-cysteine + 2 L-tryptophan + 9 L-methionine + 28 L-leucine + 17 L-valine + 18 L-isoleucine + 17 L-lysine + 13 L-proline + 6 L-histidine + 14 L-phenylalanine + 9 L-tyrosine  (cytoplasm)

16048. KLMA_60272 signal peptide recognition
   KLMA 60272 peptide -> KLMA 60272 translocate 1  (cytoplasm)

16049. KLMA_60272 signal peptide recognition
   KLMA 60272 translocate 1 -> KLMA 60272 translocate 2  (cytoplasm)

16050. Biding of KLMA_60272-SRPC-SRC to the translocator SEC61C SRCPC and SRC dissociation
   2 H2O + 2 GTP + KLMA 60272 translocate 2 -> H+ + 2 phosphate + 2 GDP + KLMA 60272 translocate 3  (cytoplasm)

16051. Biding of KLMA_60272-SRPC-SRC to the translocator SEC61C alternative SRCPC and SRC dissociation
   2 H2O + 2 GTP + KLMA 60272 translocate 2 -> H+ + 2 phosphate + 2 GDP + KLMA 60272 translocate 3  (cytoplasm)

16052. KLMA_60296 signal peptide recognition
   KLMA 60296 peptide -> KLMA 60296 translocate 1  (cytoplasm)

16053. KLMA_60296 signal peptide recognition
   KLMA 60296 translocate 1 -> KLMA 60296 translocate 2  (cytoplasm)

16054. Biding of KLMA_60296-SRPC-SRC to the translocator SEC61C SRCPC and SRC dissociation
   2 H2O + 2 GTP + KLMA 60296 translocate 2 -> H+ + 2 phosphate + 2 GDP + KLMA 60296 translocate 3  (cytoplasm)

16055. Biding of KLMA_60296-SRPC-SRC to the translocator SEC61C alternative SRCPC and SRC dissociation
   2 H2O + 2 GTP + KLMA 60296 translocate 2 -> H+ + 2 phosphate + 2 GDP + KLMA 60296 translocate 3  (cytoplasm)

16056. KLMA_60342 folding into c
   KLMA 60342 peptide -> KLMA 60342 folding  (cytoplasm)

16057. KLMA_60342 Misfolding
   KLMA 60342 folding -> KLMA 60342 misfolding  (cytoplasm)